Path2Models BMID000000141499: Histidine metabolism
Organism: Mannheimia succiniciproducens (strain MBEL55E)
11 reactions and 19 genes.
The model assigns no subsystems; reactions are grouped by the KEGG pathway of their KEGG reaction, so a group may be only a fragment of its pathway. Arrows are two-way because the pipeline did not curate directions.

1. 1-(5-phospho-D-ribosyl)-ATP:diphosphate phospho-alpha-D-ribosyl-transferase, EC 2.4.2.17
   ATP + 5-phosphoribosyl diphosphate <-> diphosphate(3-) + 1-(5-phospho-D-ribosyl)-ATP  (intracellular)
   Genes: MS1893 or MetaCyc_GHGM_1948_MONOMER

2. Phosphoribosyl-ATP pyrophosphohydrolase, EC 3.6.1.31
   H(+) + diphosphate(3-) + 1-(5-phosphoribosyl)-5'-AMP <-> 1-(5-phospho-D-ribosyl)-ATP + H2O  (intracellular)
   Genes: MS1881 or MetaCyc_GHGM_1936_MONOMER

3. 5-Amino-2-oxopentanoate:2-oxoglutarate aminotransferase, EC 2.6.1.9
   3-(imidazol-4-yl)-2-oxopropyl phosphate(2-) + L-glutamate <-> L-histidinol phosphate(1-) + 2-oxoglutarate  (intracellular)
   Genes: MS1574 or MS1891 or MetaCyc_GHGM_1621_MONOMER or MetaCyc_GHGM_1946_MONOMER

4. L-Histidinol-phosphate phosphohydrolase, EC 3.1.3.15
   L-histidinol(1+) + phosphate <-> L-histidinol phosphate(1-) + H2O  (intracellular)
   Genes: MS1890 or MetaCyc_GHGM_1945_MONOMER

5. D-erythro-1-(Imidazol-4-yl)glycerol 3-phosphate hydro-lyase, EC 4.2.1.19
   3-(imidazol-4-yl)-2-oxopropyl phosphate(2-) + H2O <-> D-erythro-1-(imidazol-4-yl)glycerol 3-phosphate(2-)  (intracellular)
   Genes: MS1890 or MetaCyc_GHGM_1945_MONOMER

6. R04558, EC 2.4.2.-, 4.1.3.-
   H(+) + D-erythro-1-(imidazol-4-yl)glycerol 3-phosphate(2-) + 5-amino-1-(5-phospho-D-ribosyl)imidazole-4-carboxamide(2-) + L-glutamate <-> 5-[(5-phospho-1-deoxy-D-ribulos-1-ylimino)methylamino]-1-(5-phospho-D-ribosyl)imidazole-4-carboxamide + L-glutamine zwitterion  (intracellular)
   Genes: MS1882 or MS1885 or MetaCyc_GHGM_1937_MONOMER or MetaCyc_GHGM_1940_MONOMER

7. N-(5'-Phospho-D-ribosylformimino)-5-amino-1- (5''-phospho-D-ribosyl)-4-imidazolecarboxamide ketol-isomerase, EC 5.3.1.16
   1-(5-phospho-D-ribosyl)-5-[(5-phospho-D-ribosylamino)methylideneamino]imidazole-4-carboxamide(4-) <-> 5-[(5-phospho-1-deoxy-D-ribulos-1-ylimino)methylamino]-1-(5-phospho-D-ribosyl)imidazole-4-carboxamide  (intracellular)
   Genes: MS1883 or MetaCyc_GHGM_1938_MONOMER

8. 1-(5-phospho-D-ribosyl)-AMP 1,6-hydrolase, EC 3.5.4.19
   1-(5-phospho-D-ribosyl)-5-[(5-phospho-D-ribosylamino)methylideneamino]imidazole-4-carboxamide(4-) <-> 1-(5-phosphoribosyl)-5'-AMP + H2O  (intracellular)
   Genes: MS1881 or MetaCyc_GHGM_1936_MONOMER

9. Imidazole acetaldehyde:NAD+ oxidoreductase, EC 1.2.1.3
   2 H(+) + NADH(2-) + imidazole-4-acetate <-> imidazole-4-acetaldehyde + H2O + NAD(+)  (intracellular)
   Genes: MS2132

10. L-histidinal:NAD+ oxidoreductase, EC 1.1.1.23
   H2O + L-histidinal + NAD(+) <-> 2 H(+) + NADH(2-) + L-histidine zwitterion  (intracellular)
   Genes: MS1892 or MetaCyc_GHGM_1947_MONOMER

11. L-Histidinol:NAD+ oxidoreductase, EC 1.1.1.23
   H(+) + NADH(2-) + L-histidinal <-> L-histidinol(1+) + NAD(+)  (intracellular)
   Genes: MS1892 or MetaCyc_GHGM_1947_MONOMER

Genes: MS2132, MS1893, MetaCyc_GHGM_1948_MONOMER, MS1892, MetaCyc_GHGM_1947_MONOMER, MS1890, MetaCyc_GHGM_1945_MONOMER, MS1574, MS1891, MetaCyc_GHGM_1621_MONOMER, MetaCyc_GHGM_1946_MONOMER, MS1883, MetaCyc_GHGM_1938_MONOMER, MS1881, MetaCyc_GHGM_1936_MONOMER, MS1882, MS1885, MetaCyc_GHGM_1937_MONOMER, MetaCyc_GHGM_1940_MONOMER